One subsystem of Path2Models BMID000000142585, a genome-scale metabolic model of Mycobacterium tuberculosis CTRI-2: 1 reaction and 1 gene.
The model assigns no subsystems; reactions are grouped by the KEGG pathway of their KEGG reaction, so a group may be only a fragment of its pathway. Arrows are two-way because the pipeline did not curate directions.

reaction | equation | compartment | EC | gene rule | PMID
Pregnanediol:NAD+ oxidoreductase | H(+) + NADH(2-) + 3beta-hydroxy-5beta-pregnan-20-one <=> Pregnanediol + NAD(+) | intracellular | 1.1.1.53 | MTCTRI2_2036 | -

Subsystem: Steroid hormone biosynthesis